A KEGG organism pathway
Organism: Thalassospira sp. A40-3 (Prokaryotes > Bacteria > Alphaproteobacteria > Thalassospira)
The steps and any description are KEGG's general ones. This genome's genes are matched to them by orthology.
Only part of this genome's gene assignments is listed here.

Reaction sequence 1 (genes listed for only part of it):
Step 1: L-Aspartate => 4-Phospho-L-aspartate. ATP + L-Aspartate <=> ADP + 4-Phospho-L-aspartate (R00480, EC 2.7.2.4). Catalysed by aspartate kinase: IT893_08515, IT893_13750.
Step 2: 4-Phospho-L-aspartate => L-Aspartate 4-semialdehyde. L-Aspartate 4-semialdehyde + Orthophosphate + NADP+ <=> 4-Phospho-L-aspartate + NADPH + H+ (R02291, EC 1.2.1.11). Catalysed by aspartate-semialdehyde dehydrogenase: IT893_00710, IT893_01515.
Step 3: L-Aspartate 4-semialdehyde <=> L-Homoserine. L-Homoserine + NAD+ <=> L-Aspartate 4-semialdehyde + NADH + H+ (R01773, EC 1.1.1.3). Catalysed by homoserine dehydrogenase: IT893_10365. Alternatively: L-Homoserine + NADP+ <=> L-Aspartate 4-semialdehyde + NADPH + H+ (R01775, EC 1.1.1.3). Catalysed by homoserine dehydrogenase: IT893_10365.
Step 4: L-Homoserine <=> O-Succinyl-L-homoserine. Succinyl-CoA + L-Homoserine <=> CoA + O-Succinyl-L-homoserine (R01777, EC 2.3.1.46). Catalysed by homoserine O-acetyltransferase/O-succinyltransferase: IT893_16780.
Step 5: O-Succinyl-L-homoserine => L-Cystathionine. O-Succinyl-L-homoserine + L-Cysteine <=> L-Cystathionine + Succinate (R03260, EC 2.5.1.48). Catalysed by cystathionine gamma-synthase: IT893_10235.
Step 6: From the product of step 3: L-Homoserine => O-Phospho-L-homoserine. Reaction R01771.
Step 7: O-Phospho-L-homoserine => L-Cystathionine. Reaction R13363.
Step 8: L-Cystathionine => L-Homocysteine. L-Cystathionine + H2O <=> L-Homocysteine + Ammonia + Pyruvate (R01286, EC 4.4.1.13). Catalysed by cysteine-S-conjugate beta-lyase: metC (IT893_10110).
Step 9: L-Homocysteine => L-Methionine. 5-Methyltetrahydrofolate + L-Homocysteine <=> Tetrahydrofolate + L-Methionine (R00946, EC 2.1.1.13). Catalysed by 5-methyltetrahydrofolate--homocysteine methyltransferase: metH (IT893_14680).

Reaction sequence 2:
Step 1: L-Serine <=> O-Acetyl-L-serine. L-Serine + Acetyl-CoA <=> O-Acetyl-L-serine + CoA (R00586, EC 2.3.1.30). Catalysed by serine O-acetyltransferase: cysE (IT893_06495).
Step 2: O-Acetyl-L-serine + Hydrogen sulfide => L-Cysteine. O-Acetyl-L-serine + Hydrogen sulfide <=> L-Cysteine + Acetate (R00897, EC 2.5.1.47). Catalysed by cysteine synthase: IT893_05930, IT893_10015, cysK (IT893_19520).

Reaction sequence 3 (genes listed for only part of it):
Step 1: L-Methionine => S-Adenosyl-L-methionine. Orthophosphate + Diphosphate + S-Adenosyl-L-methionine <=> ATP + L-Methionine + H2O (R00177, EC 2.5.1.6). Catalysed by S-adenosylmethionine synthetase: IT893_19645.
Step 2: S-Adenosyl-L-methionine => S-Adenosyl-L-homocysteine. Reaction R04858.
Step 3: S-Adenosyl-L-homocysteine => L-Homocysteine. S-Adenosyl-L-homocysteine + H2O <=> Adenosine + L-Homocysteine (R00192, EC 3.13.2.1). Catalysed by adenosylhomocysteinase: IT893_00410, IT893_16620.
Step 4: L-Serine + L-Homocysteine => L-Cystathionine. Reaction R01290.

Further reactions:
- 5'-Methylthioadenosine => 5-Methylthio-D-ribose. 5'-Methylthioadenosine + H2O <=> Adenine + 5-Methylthio-D-ribose (R01401, EC 3.2.2.9). Catalysed by adenosylhomocysteine nucleosidase: IT893_18660.
- 5'-Methylthioadenosine => S-Methyl-5-thio-D-ribose 1-phosphate. 5'-Methylthioadenosine + Orthophosphate <=> Adenine + S-Methyl-5-thio-D-ribose 1-phosphate (R01402, EC 2.4.2.28). Catalysed by purine-nucleoside/S-methyl-5'-thioadenosine phosphorylase / adenosine deaminase: pgeF (IT893_15465).
- S-Adenosyl-L-homocysteine => S-Ribosyl-L-homocysteine. S-Adenosyl-L-homocysteine + H2O <=> S-Ribosyl-L-homocysteine + Adenine (R00194, EC 3.2.2.9). Catalysed by adenosylhomocysteine nucleosidase: IT893_18660.
- L-Methionine => Methanethiol. L-Methionine + H2O <=> Methanethiol + Ammonia + 2-Oxobutanoate (R00654, EC 4.4.1.11). Catalysed by methionine-gamma-lyase: IT893_17430.
- Methanethiol => L-Methionine. O-Acetyl-L-homoserine + Methanethiol <=> L-Methionine + Acetate (R00651, EC 2.5.1.49). Catalysed by O-acetylhomoserine (thiol)-lyase: IT893_08285.
- L-Homoserine => O-Acetyl-L-homoserine. Acetyl-CoA + L-Homoserine <=> CoA + O-Acetyl-L-homoserine (R01776, EC 2.3.1.31). Catalysed by homoserine O-acetyltransferase/O-succinyltransferase: IT893_16780.
- O-Acetyl-L-homoserine => L-Homocysteine. O-Acetyl-L-homoserine + Hydrogen sulfide <=> L-Homocysteine + Acetate (R01287, EC 2.5.1.49). Catalysed by O-acetylhomoserine (thiol)-lyase: IT893_08285.
- O-Acetyl-L-homoserine => L-Homocysteine. O-Acetyl-L-homoserine + Thiosulfate + Thioredoxin + H+ <=> L-Homocysteine + Sulfite + Thioredoxin disulfide + Acetate (R02026). Catalysed by cystathionine gamma-synthase: IT893_10235; O-acetylhomoserine (thiol)-lyase: IT893_08285.
- O-Acetyl-L-homoserine => L-Cystathionine. O-Acetyl-L-homoserine + L-Cysteine <=> L-Cystathionine + Acetate (R03217, EC 2.5.1.48). Catalysed by cystathionine gamma-synthase: IT893_10235.
- O-Succinyl-L-homoserine => 2-Oxobutanoate. O-Succinyl-L-homoserine + H2O <=> 2-Oxobutanoate + Succinate + Ammonia (R00999, EC 2.5.1.48). Catalysed by cystathionine gamma-synthase: IT893_10235.
- 2-Oxobutanoate <=> (S)-2-Aminobutanoate. (S)-2-Aminobutanoate + 2-Oxoglutarate <=> 2-Oxobutanoate + L-Glutamate (R10991, EC 2.6.1.42). Catalysed by branched-chain amino acid aminotransferase: IT893_04695, IT893_09150, IT893_15550.
- (S)-2-Aminobutanoate => gamma-L-Glutamyl-L-2-aminobutyrate. ATP + L-Glutamate + (S)-2-Aminobutanoate <=> ADP + Orthophosphate + gamma-L-Glutamyl-L-2-aminobutyrate (R10993, EC 6.3.2.2). Catalysed by glutamate---cysteine ligase: IT893_03275.
- O-Succinyl-L-homoserine => L-Homocysteine. O-Succinyl-L-homoserine + Hydrogen sulfide <=> L-Homocysteine + Succinate (R01288, EC 2.5.1.48, 2.5.1.-). Catalysed by cystathionine gamma-synthase: IT893_10235; O-succinylhomoserine sulfhydrylase: metZ (IT893_00755).
- L-Cysteine <=> Pyruvate. L-Cysteine + H2O <=> Hydrogen sulfide + Pyruvate + Ammonia (R00782, EC 4.4.1.13). Catalysed by cysteine-S-conjugate beta-lyase: metC.
- 3-Sulfino-L-alanine => 3-Sulfinylpyruvate. 3-Sulfino-L-alanine + 2-Oxoglutarate <=> 3-Sulfinylpyruvate + L-Glutamate (R02619, EC 2.6.1.1). Catalysed by aspartate aminotransferase: IT893_15395.
- Mercaptopyruvate => 3-Mercaptolactate. 3-Mercaptolactate + NAD+ <=> Mercaptopyruvate + NADH + H+ (R03104, EC 1.1.1.27). Catalysed by L-lactate dehydrogenase: IT893_00875.
- Mercaptopyruvate => Pyruvate. Mercaptopyruvate + Thioredoxin <=> Hydrogen sulfide + Pyruvate + Thioredoxin disulfide (R03105, EC 2.8.1.2). Catalysed by thiosulfate/3-mercaptopyruvate sulfurtransferase: sseA (IT893_10085), IT893_13110.
- L-Cysteine <=> Mercaptopyruvate. L-Cysteine + 2-Oxoglutarate <=> Mercaptopyruvate + Glutamate (R00896, EC 2.6.1.1). Catalysed by aspartate aminotransferase: IT893_15395.
- L-Cysteate <=> 3-Sulfopyruvate. L-Cysteate + 2-Oxoglutarate <=> 3-Sulfopyruvate + L-Glutamate (R02433, EC 2.6.1.1). Catalysed by aspartate aminotransferase: IT893_15395.
- L-Cystine => Thiocysteine. L-Cystine + H2O <=> Pyruvate + Ammonia + Thiocysteine (R02408, EC 4.4.1.13). Catalysed by cysteine-S-conjugate beta-lyase: metC.
- L-Serine => Dehydroalanine. L-Serine <=> Dehydroalanine + H2O (R00590, EC 4.3.1.17). Catalysed by L-serine dehydratase: IT893_01705, IT893_07515.
- O-Phospho-L-serine <=> 3-Phosphonooxypyruvate. O-Phospho-L-serine + 2-Oxoglutarate <=> 3-Phosphonooxypyruvate + L-Glutamate (R04173, EC 2.6.1.52). Catalysed by phosphoserine aminotransferase: IT893_09850.
- 3-Phosphonooxypyruvate <=> 3-Phospho-D-glycerate. 3-Phospho-D-glycerate + NAD+ <=> 3-Phosphonooxypyruvate + NADH + H+ (R01513, EC 1.1.1.95). Catalysed by D-3-phosphoglycerate dehydrogenase / 2-oxoglutarate reductase: serA (IT893_06345).
- O-Phospho-L-serine => L-Cysteine. O-Phospho-L-serine + Hydrogen sulfide <=> L-Cysteine + Orthophosphate (R07274, EC 2.5.1.47). Catalysed by cysteine synthase: IT893_05930, IT893_10015, cysK.
- L-Methionine S-oxide => L-Methionine. L-Methionine + Thioredoxin disulfide + H2O <=> L-Methionine S-oxide + Thioredoxin (R02025, EC 1.8.4.14). Catalysed by L-methionine (R)-S-oxide reductase: IT893_08955.
- (2R)-3-Sulfolactate <=> 3-Sulfopyruvate. (2R)-3-Sulfolactate + NAD+ <=> 3-Sulfopyruvate + NADH + H+ (R07136, EC 1.1.1.37). Catalysed by malate dehydrogenase: mdh (IT893_01205).
- (2R)-3-Sulfolactate <=> 3-Sulfopyruvate. (2R)-3-Sulfolactate + NADP+ <=> 3-Sulfopyruvate + NADPH + H+ (R07137, EC 1.1.1.338). Catalysed by (2R)-3-sulfolactate dehydrogenase (NADP+): IT893_00945.

This pathway is Cysteine and methionine metabolism - Thalassospira sp. A40-3.
KEGG pathway thai00270
Class: Metabolism > Amino acid metabolism

Cysteine and methionine are sulfur-containing amino acids. Cysteine is synthesized from serine through different pathways in different organism groups. In bacteria and plants, cysteine is converted from serine (via acetylserine) by transfer of hydrogen sulfide. In animals, methionine-derived homocysteine is used as sulfur source and its condensation product with serine (cystathionine) is converted to cysteine. Cysteine is metabolized to pyruvate in multiple routes. Methionine is an essential amino acid, which animals cannot synthesize. In bacteria and plants, methionine is synthesized from aspartate. S-Adenosylmethionine (SAM), synthesized from methionine and ATP, is a methyl group donor in many important transfer reactions including DNA methylation for regulation of gene expression. SAM may also be used to regenerate methionine in the methionine salvage pathway.

Modules complete in this genome:
- Cysteine biosynthesis, serine => cysteine (M00021)
- Methionine biosynthesis, aspartate => homoserine => methionine (M00017)
